One subsystem of 329854.0 (lanl/friendlyNets), a genome-scale metabolic model of Bacteroides intestinalis: 57 reactions and 32 genes.
The model file names no subsystems; reactions are grouped by the subsystem or pathway that their identifiers have in BiGG, VMH, KEGG or MetaCyc, so a group may be only a fragment of its pathway.

1. ATP:CMP phosphotransferase, EC 2.7.4.14, 2.7.4.25
   ATP + CMP + H+ <=> ADP + CDP  (cytosol)
   Genes: UCB39891.1 or UCB39859.1

2. ATP:CDP phosphotransferase, EC 2.7.4.6
   ATP + CDP <=> ADP + CTP  (cytosol)
   Genes: UCB37930.1

3. 2'-Deoxyuridine 5'-triphosphate:oxydized-thioredoxin 2'-oxidoreductase, EC 1.17.4.2
   trdrd + CTP => trdox + H2O + dCTP  (cytosol)
   Genes: UCB38584.1

4. ATP:dCDP phosphotransferase, EC 2.7.4.6
   dCDP + ATP <=> dCTP + ADP  (cytosol)
   Genes: UCB37930.1

5. dCTP:cytidine 5'-phosphotransferase, EC 2.7.1.48
   Cytidine + dCTP <=> CMP + H+ + dCDP  (cytosol)
   Genes: UCB39495.1 or UCB41200.1

6. ATP:dCMP phosphotransferase, EC 2.7.4.14, 2.7.4.25
   dCMP + ATP + H+ <=> ADP + dCDP  (cytosol)
   Genes: UCB39891.1 or UCB39859.1

7. dCTP:uridine 5'-phosphotransferase, EC 2.7.1.48
   Uridine + dCTP <=> H+ + UMP + dCDP  (cytosol)
   Genes: UCB39495.1 or UCB41200.1

8. dATP:uridine 5'-phosphotransferase, EC 2.7.1.48
   dATP + Uridine <=> dADP + H+ + UMP  (cytosol)
   Genes: UCB39495.1 or UCB41200.1

9. Uridine 5'-monophosphate phosphohydrolase, EC 3.1.3.5
   H2O + UMP => Phosphate + Uridine  (cytosol)
   Genes: UCB40238.1 or UCB40237.1 or UCB39245.1 or UCB41594.1

10. dTTP:uridine 5'-phosphotransferase, EC 2.7.1.48
   Uridine + TTP => H+ + UMP + dTDP  (cytosol)
   Genes: UCB39495.1 or UCB41200.1

11. dGTP:uridine 5'-phosphotransferase, EC 2.7.1.48
   dGTP + Uridine <=> H+ + UMP + dGDP  (cytosol)
   Genes: UCB39495.1 or UCB41200.1

12. ATP:UMP phosphotransferase, EC 2.7.4.14, 2.7.4.22, 2.7.4.4
   ATP + H+ + UMP <=> ADP + UDP  (cytosol)
   Genes: UCB41523.1

13. dUTP:uridine 5'-phosphotransferase, EC 2.7.1.48
   Uridine + dUTP <=> H+ + UMP + dUDP  (cytosol)
   Genes: UCB39495.1 or UCB41200.1

14. ITP:uridine 5'-phosphotransferase, EC 2.7.1.48
   ITP + Uridine <=> H+ + IDP + UMP  (cytosol)
   Genes: UCB39495.1

15. ITP:cytidine 5'-phosphotransferase, EC 2.7.1.48
   ITP + Cytidine <=> IDP + CMP + H+  (cytosol)
   Genes: UCB39495.1

16. dUTP:cytidine 5'-phosphotransferase, EC 2.7.1.48
   dUTP + Cytidine <=> dUDP + CMP + H+  (cytosol)
   Genes: UCB39495.1 or UCB41200.1

17. ATP:dUDP phosphotransferase, EC 2.7.4.6
   ATP + dUDP <=> ADP + dUTP  (cytosol)
   Genes: UCB37930.1

18. dUTP nucleotidohydrolase, EC 3.6.1.19, 3.6.1.23
   H2O + dUTP => PPi + 2 H+ + dUMP  (cytosol)
   Genes: UCB40438.1

19. 2'-Deoxyuridine 5'-monophosphate phosphohydrolase, EC 3.1.3.5
   H2O + dUMP => Phosphate + Deoxyuridine  (cytosol)
   Genes: UCB41594.1 or UCB41594.1 or UCB40238.1 or UCB40237.1 or UCB39245.1

20. ATP:deoxyuridine 5'-phosphotransferase, EC 2.7.1.21
   ATP + Deoxyuridine => ADP + H+ + dUMP  (cytosol)
   Genes: UCB41494.1

21. 5,10-Methylenetetrahydrofolate:dUMP C-methyltransferase, EC 2.1.1.45
   5-10-Methylenetetrahydrofolate + dUMP => dTMP + Dihydrofolate  (cytosol)
   Genes: UCB39844.1

22. Thymidylate 5'-phosphohydrolase, EC 3.1.3.35, 3.1.3.5
   dTMP + H2O => Phosphate + Thymidine  (cytosol)
   Genes: UCB40238.1 or UCB40237.1 or UCB39245.1 or UCB41594.1

23. ATP:thymidine 5'-phosphotransferase, EC 2.7.1.21
   ATP + Thymidine => ADP + H+ + dTMP  (cytosol)
   Genes: UCB41494.1

24. ATP:dTMP phosphotransferase, EC 2.7.4.12, 2.7.4.13, 2.7.4.9
   ATP + H+ + dTMP => ADP + dTDP  (cytosol)

25. ATP:dTDP phosphotransferase, EC 2.7.4.6
   ATP + dTDP <=> ADP + TTP  (cytosol)
   Genes: UCB37930.1

26. dTTP:cytidine 5'-phosphotransferase, EC 2.7.1.48
   TTP + Cytidine => CMP + H+ + dTDP  (cytosol)
   Genes: UCB39495.1 or UCB41200.1

27. deoxyuridine:orthophosphate 2-deoxy-D-ribosyltransferase, EC 2.4.2.1, 2.4.2.23, 2.4.2.3
   Phosphate + Deoxyuridine <=> Uracil + deoxyribose-1-phosphate  (cytosol)
   Genes: UCB38550.1 or UCB38090.1

28. UMP:diphosphate phospho-alpha-D-ribosyltransferase, EC 2.4.2.9
   Uracil + PRPP => PPi + H+ + UMP  (cytosol)
   Genes: UCB41085.1

29. dGTP:cytidine 5'-phosphotransferase, EC 2.7.1.48
   dGTP + Cytidine <=> CMP + H+ + dGDP  (cytosol)
   Genes: UCB39495.1 or UCB41200.1

30. UTP:uridine 5'-phosphotransferase, EC 2.7.1.48
   UTP + Uridine => UDP + H+ + UMP  (cytosol)
   Genes: UCB39495.1 or UCB41200.1

31. GTP:uridine 5'-phosphotransferase, EC 2.7.1.48
   GTP + Uridine => GDP + H+ + UMP  (cytosol)
   Genes: UCB39495.1

32. ATP:uridine 5'-phosphotransferase, EC 2.7.1.48
   ATP + Uridine => ADP + H+ + UMP  (cytosol)
   Genes: UCB39495.1

33. dATP:cytidine 5'-phosphotransferase, EC 2.7.1.48
   dATP + Cytidine <=> CMP + H+ + dADP  (cytosol)
   Genes: UCB39495.1 or UCB41200.1

34. NADPH:oxidized-thioredoxin oxidoreductase, EC 1.6.4.5, 1.8.1.9
   NADPH + H+ + trdox <=> NADP + trdrd  (cytosol)
   Genes: UCB37864.1

35. 2'-Deoxyuridine 5'-triphosphate:oxydized-thioredoxin 2'-oxidoreductase, EC 1.17.4.2
   UTP + trdrd => H2O + dUTP + trdox  (cytosol)
   Genes: UCB38584.1

36. CTP diphosphohydrolase (diphosphate-forming), EC 3.6.1.-, 3.6.1.65, 3.6.1.8
   H2O + CTP => PPi + CMP + 2 H+  (cytosol)
   Genes: UCB37921.1

37. ATP:2'-deoxy-5-hydroxymethylcytidine-5'-diphosphate phosphotransferase, EC 2.7.4.6
   2'-Deoxy-5-hydroxymethylcytidine-5'-diphosphate + ATP => 2'-Deoxy-5-hydroxymethylcytidine-5'-triphosphate + ADP  (cytosol)
   Genes: UCB37930.1

38. 2'-Deoxycytidine 5'-monophosphate phosphohydrolase, EC 3.1.3.-, 3.1.3.5
   H2O + dCMP => Deoxycytidine + Phosphate  (cytosol)
   Genes: UCB41594.1 or UCB40238.1 or UCB40237.1 or UCB39245.1

39. Deoxycytidine aminohydrolase, EC 3.5.4.14, 3.5.4.5
   H2O + H+ + Deoxycytidine => NH3 + Deoxyuridine  (cytosol)
   Genes: UCB38513.1

40. dCMP aminohydrolase, EC 3.5.4.12
   H2O + H+ + dCMP => dUMP + NH3  (cytosol)
   Genes: UCB41783.1

41. (S)-Dihydroorotate amidohydrolase, EC 3.5.2.3
   S-Dihydroorotate + H2O <=> N-Carbamoyl-L-aspartate + H+  (cytosol)
   Genes: UCB39416.1

42. 2',3'-Cyclic CMP 3'-nucleotidohydrolase, EC 3.1.4.16
   2',3'-Cyclic CMP + H2O => 3'-CMP + H+  (cytosol)
   Genes: UCB39245.1

43. Cytidine-5'-monophosphate phosphohydrolase, EC 3.1.3.5, 3.1.3.91
   H2O + CMP => Phosphate + Cytidine  (cytosol)
   Genes: UCB41594.1 or UCB40238.1 or UCB40237.1 or UCB39245.1

44. GTP:cytidine 5'-phosphotransferase, EC 2.7.1.-, 2.7.1.48
   GTP + Cytidine => GDP + CMP + H+  (cytosol)
   Genes: UCB39495.1

45. ATP:cytidine 5'-phosphotransferase, EC 2.7.1.-, 2.7.1.213, 2.7.1.48
   ATP + Cytidine => ADP + CMP + H+  (cytosol)
   Genes: UCB39495.1

46. UTP:cytidine 5'-phosphotransferase, EC 2.7.1.48
   UTP + Cytidine => UDP + CMP + H+  (cytosol)
   Genes: UCB39495.1

47. Cytidine aminohydrolase, EC 3.5.4.5
   H2O + H+ + Cytidine => NH3 + Uridine  (cytosol)
   Genes: UCB38513.1

48. 2',3'-Cyclic UMP 3'-nucleotidohydrolase, EC 3.1.4.16
   2',3'-Cyclic UMP + H2O => 3'-UMP + H+  (cytosol)
   Genes: UCB39245.1

49. hydrogen-carbonate:L-glutamine amido-ligase (ADP-forming, carbamate-phosphorylating), EC 6.3.5.5
   H2O + 2 ATP + L-Glutamine + H2CO3 => 2 ADP + Phosphate + L-Glutamate + 2 H+ + Carbamoylphosphate  (cytosol)
   Genes: (UCB38650.1 or UCB40141.1) and UCB38649.1

50. Carbamoyl-phosphate:L-aspartate carbamoyltransferase, EC 2.1.3.2
   L-Aspartate + Carbamoylphosphate => Phosphate + H+ + N-Carbamoyl-L-aspartate  (cytosol)
   Genes: UCB38887.1 or UCB38886.1

51. (S)-dihydroorotate:NAD+ oxidoreductase, EC 1.3.1.14, 1.3.3.2
   NAD + S-Dihydroorotate <=> NADH + H+ + Orotate  (cytosol)
   Genes: UCB38717.1 or UCB38718.1

52. Orotidine-5'-phosphate:diphosphate phospho-alpha-D-ribosyl-transferase, EC 2.4.2.10
   Orotate + PRPP => PPi + H+ + Orotidylic acid  (cytosol)
   Genes: UCB40297.1

53. orotidine-5'-phosphate carboxy-lyase (UMP-forming), EC 4.1.1.23
   Orotidylic acid + H+ => UMP + CO2  (cytosol)
   Genes: UCB41720.1

54. ATP:UDP phosphotransferase, EC 2.7.4.6
   ATP + UDP <=> ADP + UTP  (cytosol)
   Genes: UCB37930.1

55. Uridine triphosphate pyrophosphohydrolase, EC 3.6.1.19, 3.6.1.8
   H2O + UTP => PPi + 2 H+ + UMP  (cytosol)
   Genes: UCB37921.1

56. UTP:L-glutamine amido-ligase (ADP-forming), EC 6.3.4.2
   H2O + ATP + L-Glutamine + UTP => ADP + Phosphate + L-Glutamate + CTP + 2 H+  (cytosol)
   Genes: UCB39129.1

57. UTP:ammonia ligase(ADP-forming), EC 6.3.4.2
   ATP + NH3 + UTP => ADP + Phosphate + CTP + 2 H+  (cytosol)
   Genes: UCB39129.1

Genes: UCB39891.1, UCB39859.1, UCB37930.1, UCB39495.1, UCB41200.1, UCB41594.1, UCB40238.1, UCB40237.1, UCB39245.1, UCB38584.1, UCB41720.1, UCB41783.1, UCB40297.1, UCB39416.1, UCB37921.1, UCB41494.1, UCB41085.1, UCB39129.1, UCB38887.1, UCB38886.1, UCB38650.1, UCB40141.1, UCB38649.1, UCB38717.1, UCB38718.1, UCB38513.1, UCB41523.1, UCB38550.1, UCB38090.1, UCB40438.1, UCB37864.1, UCB39844.1

Subsystem: Pyrimidine metabolism